# Quorum sensing - Acinetobacter baumannii AYE
KEGG pathway aby02024
Organism: Acinetobacter baumannii AYE (Prokaryotes > Bacteria > other Gammaproteobacteria > Acinetobacter)
Derived from the reference map by orthology, which does not show that the pathway is active here.
Class: Cellular Processes > Cellular community - prokaryotes

Interactions and regulation (reference wiring, genes placed by orthology)
* Key: -> activation, -| inhibition, => induced expression, =| repressed expression, --- binding, -+- dissociation, ..> indirect effect, -/- lost interaction, ... state change.
* qseC -> qseB; kdpE (phosphorylation)
* conserved hypothetical protein/vfr => zur

Genes
* hfq (ABAYE1449): host factor I for bacteriophage Q beta replication, a growth-related protein [K03666]
* trpE (ABAYE3497): anthranilate synthase component I [K01657; EC 4.1.3.27]
* trpG (ABAYE1123): bifunctional protein:[Includes: para-aminobenzoate synthase glutamine amidotransferase component II (ADC synthase); anthranilate synthase component II] [K01658; EC 4.1.3.27]
* ABAYE3761: N-acylhomoserine lactone synthase, autoinducer synthesis protein [K13061; EC 2.3.1.184]
* aro (ABAYE1658): phospho-2-dehydro-3-deoxyheptonate aldolase [K01626; EC 2.5.1.54]
* aro (ABAYE1989): phospho-2-dehydro-3-deoxyheptonate aldolase [K01626; EC 2.5.1.54]
* qseC (ABAYE0733): two-component sensor kinase transcription regulator protein [K07645; EC 2.7.13.3]
* qseB (ABAYE0732): transcriptional regulator [K07666]
* kdpE (ABAYE1424): regulator of kdp operon (transcriptional effector) [K07667]
* fadD (ABAYE3678): acyl-CoA synthetase (long-chain-fatty-acid--CoA ligase) [K01897; EC 6.2.1.3]
* conserved hypothetical protein (ABAYE2173): putative transcriptional regulator [K10914]
* vfr (ABAYE2588): cyclic AMP receptor protein [K10914]
* zur (ABAYE3726): transcriptional repressor of Zn transport system (Fur family) [K09823]
* ribA (ABAYE0379): GTP cyclohydrolase II [K01497; EC 3.5.4.25]
* ribD (ABAYE3546): bifunctional protein [Includes: diaminohydroxyphosphoribosylaminopyrimidine deaminase (Riboflavin-specific deaminase); 5-amino-6-(5-phosphoribosylamino)uracil reductase (HTP reductase) ] [K11752; EC 3.5.4.26, 1.1.1.193]
* conserved hypothetical protein (ABAYE1775): putative membrane protein [K09936]
* conserved hypothetical protein (ABAYE1776): putative membrane protein [K09936]
* conserved hypothetical protein (ABAYE3380): putative membrane protein [K09936]
* ABAYE0746: outer membrane protein (AdeC-like) [K18139]
* ABAYE3249: putative outer membrane protein precursor [K18139]
* ABAYE2044: putative transport protein (ABC superfamily; putative Oligopeptide/dipeptide ABC transporter, peri-bind [K02035]
* ABAYE2042: putative transport protein (ABC superfamily; putative Oligopeptide/dipeptide ABC transporter, membrane [K02033]
* ABAYE2041: putative transport protein (ABC superfamily; putative Oligopeptide/dipeptide ABC transporter, membrane [K02034]
* ABAYE2040: putative transport protein (ABC superfamily; putative Oligopeptide/dipeptide ABC transporter, atp-bind [K02031, K02032]
* oxaA (ABAYE3900): Inner membrane protein (IMP) integration factor; binds TM regions of nascent IMPs; required for Sec-independent IMP integration; associated with the Sec translocase [K03217]
* secE (ABAYE3495): preprotein translocase IISP family, membrane subunit [K03073]
* secG (ABAYE3442): preprotein translocase IISP family, auxillary membrane component [K03075]
* secY (ABAYE0428): secretion protein [K03076]
* ABAYE0527: putative SecYEG protein translocase auxillary subunit (YajC) [K03210]
* secA (ABAYE0620): preprotein translocase, secretion protein of IISP family [K03070; EC 7.4.2.8]
* ftsY (ABAYE1631): cell division protein [K03110]
* secB (ABAYE3257): molecular chaperone in protein export [K03071]
* ffh (ABAYE3017): 4.5S-RNP protein, GTP binding export factor, part of signal recognition particle with 4.5 RNA [K03106; EC 3.6.5.4]
* plc (ABAYE1520): phospholipase C precursor (PLC) (Phosphatidylcholine cholinephosphohydrolase) (Phosphatidylcholine-hydrolyzing phospholipase C) (PC-PLC) [K01114; EC 3.1.4.3]
* plc (ABAYE3825): phospholipase C precursor (PLC) (Phosphatidylcholine cholinephosphohydrolase) (Phosphatidylcholine-hydrolyzing phospholipase C) (PC-PLC) [K01114; EC 3.1.4.3]
